Pathway: Fatty acid metabolism - Photorhabdus luminescens
KEGG pathway plui01212
Organism: Photorhabdus luminescens (Prokaryotes > Bacteria > Enterobacteria > Photorhabdus)
The steps and any description are KEGG's general ones. This genome's genes are matched to them by orthology.
Class: Pathway map

Fatty acid biosynthesis, elongation (module M00083, complete in this genome)
1. Acetyl-[acyl-carrier protein] + Malonyl-[acyl-carrier protein] => Acetoacetyl-[acp]. Acetyl-[acyl-carrier protein] + Malonyl-[acyl-carrier protein] <=> Acetoacetyl-[acp] + CO2 + Acyl-carrier protein (R04355, EC 2.3.1.179, 2.3.1.41). Catalysed by 3-oxoacyl-[acyl-carrier-protein] synthase I: CE143_16400; 3-oxoacyl-[acyl-carrier-protein] synthase II: CE143_10600, CE143_11330, fabF (CE143_14460), CE143_21830, CE143_23675.
2. Acetoacetyl-[acp] => (3R)-3-Hydroxybutanoyl-[acyl-carrier protein]. (3R)-3-Hydroxybutanoyl-[acyl-carrier protein] + NADP+ <=> Acetoacetyl-[acp] + NADPH + H+ (R04533, EC 1.1.1.100). Catalysed by 3-oxoacyl-[acyl-carrier protein] reductase: CE143_07935, CE143_10580, fabG (CE143_14470), CE143_23685.
3. (3R)-3-Hydroxybutanoyl-[acyl-carrier protein] => But-2-enoyl-[acyl-carrier protein]. (3R)-3-Hydroxybutanoyl-[acyl-carrier protein] <=> But-2-enoyl-[acyl-carrier protein] + H2O (R04428, EC 4.2.1.59). Catalysed by 3-hydroxyacyl-[acyl-carrier protein] dehydratase / trans-2-decenoyl-[acyl-carrier protein] isomerase: CE143_08975; 3-hydroxyacyl-[acyl-carrier-protein] dehydratase: fabZ (CE143_03835), CE143_10595.
4. But-2-enoyl-[acyl-carrier protein] => Butyryl-[acp]. Butyryl-[acp] + NAD+ <=> But-2-enoyl-[acyl-carrier protein] + NADH + H+ (R04429, EC 1.3.1.9). Catalysed by enoyl-[acyl-carrier protein] reductase I: CE143_13160. Alternatively: Butyryl-[acp] + NADP+ <=> But-2-enoyl-[acyl-carrier protein] + NADPH + H+ (R04430, EC 1.3.1.10). Catalysed by enoyl-[acyl-carrier protein] reductase I: CE143_13160.
5. Butyryl-[acp] + Malonyl-[acyl-carrier protein] => 3-Oxohexanoyl-[acp]. Butyryl-[acp] + Malonyl-[acyl-carrier protein] <=> 3-Oxohexanoyl-[acp] + CO2 + Acyl-carrier protein (R04952, EC 2.3.1.179, 2.3.1.41). Catalysed by 3-oxoacyl-[acyl-carrier-protein] synthase I: CE143_16400; 3-oxoacyl-[acyl-carrier-protein] synthase II: CE143_10600, CE143_11330, fabF, CE143_21830, CE143_23675.
6. 3-Oxohexanoyl-[acp] => (3R)-3-Hydroxyhexanoyl-[acyl-carrier protein]. (3R)-3-Hydroxyhexanoyl-[acyl-carrier protein] + NADP+ <=> 3-Oxohexanoyl-[acp] + NADPH + H+ (R04953, EC 1.1.1.100). Catalysed by 3-oxoacyl-[acyl-carrier protein] reductase: CE143_07935, CE143_10580, fabG, CE143_23685.
7. (3R)-3-Hydroxyhexanoyl-[acyl-carrier protein] => trans-Hex-2-enoyl-[acp]. (3R)-3-Hydroxyhexanoyl-[acyl-carrier protein] <=> trans-Hex-2-enoyl-[acp] + H2O (R04954, EC 4.2.1.59). Catalysed by 3-hydroxyacyl-[acyl-carrier protein] dehydratase / trans-2-decenoyl-[acyl-carrier protein] isomerase: CE143_08975; 3-hydroxyacyl-[acyl-carrier-protein] dehydratase: fabZ, CE143_10595.
8. trans-Hex-2-enoyl-[acp] => Hexanoyl-[acp]. Hexanoyl-[acp] + NAD+ <=> trans-Hex-2-enoyl-[acp] + NADH + H+ (R04955, EC 1.3.1.9). Catalysed by enoyl-[acyl-carrier protein] reductase I: CE143_13160. Alternatively: Hexanoyl-[acp] + NADP+ <=> trans-Hex-2-enoyl-[acp] + NADPH + H+ (R04956, EC 1.3.1.10). Catalysed by enoyl-[acyl-carrier protein] reductase I: CE143_13160.
9. Hexanoyl-[acp] + Malonyl-[acyl-carrier protein] => 3-Oxooctanoyl-[acp]. Hexanoyl-[acp] + Malonyl-[acyl-carrier protein] <=> 3-Oxooctanoyl-[acp] + CO2 + Acyl-carrier protein (R04957, EC 2.3.1.179, 2.3.1.41). Catalysed by 3-oxoacyl-[acyl-carrier-protein] synthase I: CE143_16400; 3-oxoacyl-[acyl-carrier-protein] synthase II: CE143_10600, CE143_11330, fabF, CE143_21830, CE143_23675.
10. 3-Oxooctanoyl-[acp] => (3R)-3-Hydroxyoctanoyl-[acyl-carrier protein]. (3R)-3-Hydroxyoctanoyl-[acyl-carrier protein] + NADP+ <=> 3-Oxooctanoyl-[acp] + NADPH + H+ (R04536, EC 1.1.1.100). Catalysed by 3-oxoacyl-[acyl-carrier protein] reductase: CE143_07935, CE143_10580, fabG, CE143_23685.
11. (3R)-3-Hydroxyoctanoyl-[acyl-carrier protein] => trans-Oct-2-enoyl-[acp]. (3R)-3-Hydroxyoctanoyl-[acyl-carrier protein] <=> trans-Oct-2-enoyl-[acp] + H2O (R04537, EC 4.2.1.59). Catalysed by 3-hydroxyacyl-[acyl-carrier protein] dehydratase / trans-2-decenoyl-[acyl-carrier protein] isomerase: CE143_08975; 3-hydroxyacyl-[acyl-carrier-protein] dehydratase: fabZ, CE143_10595.
12. trans-Oct-2-enoyl-[acp] => Octanoyl-[acp]. Octanoyl-[acp] + NAD+ <=> trans-Oct-2-enoyl-[acp] + NADH + H+ (R04958, EC 1.3.1.9). Catalysed by enoyl-[acyl-carrier protein] reductase I: CE143_13160. Alternatively: Octanoyl-[acp] + NADP+ <=> trans-Oct-2-enoyl-[acp] + NADPH + H+ (R04959, EC 1.3.1.10). Catalysed by enoyl-[acyl-carrier protein] reductase I: CE143_13160.
13. Octanoyl-[acp] + Malonyl-[acyl-carrier protein] => 3-Oxodecanoyl-[acp]. Octanoyl-[acp] + Malonyl-[acyl-carrier protein] <=> 3-Oxodecanoyl-[acp] + CO2 + Acyl-carrier protein (R04960, EC 2.3.1.179, 2.3.1.41). Catalysed by 3-oxoacyl-[acyl-carrier-protein] synthase I: CE143_16400; 3-oxoacyl-[acyl-carrier-protein] synthase II: CE143_10600, CE143_11330, fabF, CE143_21830, CE143_23675.
14. 3-Oxodecanoyl-[acp] => (3R)-3-Hydroxydecanoyl-[acyl-carrier protein]. (3R)-3-Hydroxydecanoyl-[acyl-carrier protein] + NADP+ <=> 3-Oxodecanoyl-[acp] + NADPH (R04534, EC 1.1.1.100). Catalysed by 3-oxoacyl-[acyl-carrier protein] reductase: CE143_07935, CE143_10580, fabG, CE143_23685.
15. (3R)-3-Hydroxydecanoyl-[acyl-carrier protein] => trans-Dec-2-enoyl-[acp]. (3R)-3-Hydroxydecanoyl-[acyl-carrier protein] <=> trans-Dec-2-enoyl-[acp] + H2O (R04535, EC 4.2.1.59). Catalysed by 3-hydroxyacyl-[acyl-carrier protein] dehydratase / trans-2-decenoyl-[acyl-carrier protein] isomerase: CE143_08975; 3-hydroxyacyl-[acyl-carrier-protein] dehydratase: fabZ, CE143_10595.
16. trans-Dec-2-enoyl-[acp] => Decanoyl-[acp]. Decanoyl-[acp] + NAD+ <=> trans-Dec-2-enoyl-[acp] + NADH + H+ (R04961, EC 1.3.1.9). Catalysed by enoyl-[acyl-carrier protein] reductase I: CE143_13160. Alternatively: Decanoyl-[acp] + NADP+ <=> trans-Dec-2-enoyl-[acp] + NADPH + H+ (R04962, EC 1.3.1.10). Catalysed by enoyl-[acyl-carrier protein] reductase I: CE143_13160.
17. Decanoyl-[acp] + Malonyl-[acyl-carrier protein] => 3-Oxododecanoyl-[acp]. Decanoyl-[acp] + Malonyl-[acyl-carrier protein] <=> 3-Oxododecanoyl-[acp] + CO2 + Acyl-carrier protein (R04963, EC 2.3.1.179, 2.3.1.41). Catalysed by 3-oxoacyl-[acyl-carrier-protein] synthase I: CE143_16400; 3-oxoacyl-[acyl-carrier-protein] synthase II: CE143_10600, CE143_11330, fabF, CE143_21830, CE143_23675.
18. 3-Oxododecanoyl-[acp] => (3R)-3-Hydroxydodecanoyl-[acyl-carrier protein]. (3R)-3-Hydroxydodecanoyl-[acyl-carrier protein] + NADP+ <=> 3-Oxododecanoyl-[acp] + NADPH + H+ (R04964, EC 1.1.1.100). Catalysed by 3-oxoacyl-[acyl-carrier protein] reductase: CE143_07935, CE143_10580, fabG, CE143_23685.
19. (3R)-3-Hydroxydodecanoyl-[acyl-carrier protein] => trans-Dodec-2-enoyl-[acp]. (3R)-3-Hydroxydodecanoyl-[acyl-carrier protein] <=> trans-Dodec-2-enoyl-[acp] + H2O (R04965, EC 4.2.1.59). Catalysed by 3-hydroxyacyl-[acyl-carrier protein] dehydratase / trans-2-decenoyl-[acyl-carrier protein] isomerase: CE143_08975; 3-hydroxyacyl-[acyl-carrier-protein] dehydratase: fabZ, CE143_10595.
20. trans-Dodec-2-enoyl-[acp] => Dodecanoyl-[acyl-carrier protein]. Dodecanoyl-[acyl-carrier protein] + NAD+ <=> trans-Dodec-2-enoyl-[acp] + NADH + H+ (R04724, EC 1.3.1.9). Catalysed by enoyl-[acyl-carrier protein] reductase I: CE143_13160. Alternatively: Dodecanoyl-[acyl-carrier protein] + NADP+ <=> trans-Dodec-2-enoyl-[acp] + NADPH + H+ (R04725, EC 1.3.1.10). Catalysed by enoyl-[acyl-carrier protein] reductase I: CE143_13160.
21. Dodecanoyl-[acyl-carrier protein] + Malonyl-[acyl-carrier protein] => 3-Oxotetradecanoyl-[acp]. Dodecanoyl-[acyl-carrier protein] + Malonyl-[acyl-carrier protein] <=> 3-Oxotetradecanoyl-[acp] + CO2 + Acyl-carrier protein (R04726, EC 2.3.1.179, 2.3.1.41). Catalysed by 3-oxoacyl-[acyl-carrier-protein] synthase I: CE143_16400; 3-oxoacyl-[acyl-carrier-protein] synthase II: CE143_10600, CE143_11330, fabF, CE143_21830, CE143_23675.
22. 3-Oxotetradecanoyl-[acp] => (3R)-3-Hydroxytetradecanoyl-[acyl-carrier protein]. (3R)-3-Hydroxytetradecanoyl-[acyl-carrier protein] + NADP+ <=> 3-Oxotetradecanoyl-[acp] + NADPH + H+ (R04566, EC 1.1.1.100). Catalysed by 3-oxoacyl-[acyl-carrier protein] reductase: CE143_07935, CE143_10580, fabG, CE143_23685.
23. (3R)-3-Hydroxytetradecanoyl-[acyl-carrier protein] => trans-Tetradec-2-enoyl-[acp]. (3R)-3-Hydroxytetradecanoyl-[acyl-carrier protein] <=> trans-Tetradec-2-enoyl-[acp] + H2O (R04568, EC 4.2.1.59). Catalysed by 3-hydroxyacyl-[acyl-carrier protein] dehydratase / trans-2-decenoyl-[acyl-carrier protein] isomerase: CE143_08975; 3-hydroxyacyl-[acyl-carrier-protein] dehydratase: fabZ, CE143_10595.
24. trans-Tetradec-2-enoyl-[acp] => Tetradecanoyl-[acp]. Tetradecanoyl-[acp] + NAD+ <=> trans-Tetradec-2-enoyl-[acp] + NADH + H+ (R04966, EC 1.3.1.9). Catalysed by enoyl-[acyl-carrier protein] reductase I: CE143_13160. Alternatively: Tetradecanoyl-[acp] + NADP+ <=> trans-Tetradec-2-enoyl-[acp] + NADPH + H+ (R04967, EC 1.3.1.10). Catalysed by enoyl-[acyl-carrier protein] reductase I: CE143_13160.
25. Tetradecanoyl-[acp] + Malonyl-[acyl-carrier protein] => 3-Oxohexadecanoyl-[acp]. Tetradecanoyl-[acp] + Malonyl-[acyl-carrier protein] <=> 3-Oxohexadecanoyl-[acp] + CO2 + Acyl-carrier protein (R04968, EC 2.3.1.179, 2.3.1.41). Catalysed by 3-oxoacyl-[acyl-carrier-protein] synthase I: CE143_16400; 3-oxoacyl-[acyl-carrier-protein] synthase II: CE143_10600, CE143_11330, fabF, CE143_21830, CE143_23675.
26. 3-Oxohexadecanoyl-[acp] => (3R)-3-Hydroxypalmitoyl-[acyl-carrier protein]. (3R)-3-Hydroxypalmitoyl-[acyl-carrier protein] + NADP+ <=> 3-Oxohexadecanoyl-[acp] + NADPH + H+ (R04543, EC 1.1.1.100). Catalysed by 3-oxoacyl-[acyl-carrier protein] reductase: CE143_07935, CE143_10580, fabG, CE143_23685.
27. (3R)-3-Hydroxypalmitoyl-[acyl-carrier protein] => trans-Hexadec-2-enoyl-[acp]. (3R)-3-Hydroxypalmitoyl-[acyl-carrier protein] <=> trans-Hexadec-2-enoyl-[acp] + H2O (R04544, EC 4.2.1.59). Catalysed by 3-hydroxyacyl-[acyl-carrier protein] dehydratase / trans-2-decenoyl-[acyl-carrier protein] isomerase: CE143_08975; 3-hydroxyacyl-[acyl-carrier-protein] dehydratase: fabZ, CE143_10595.
28. trans-Hexadec-2-enoyl-[acp] => Hexadecanoyl-[acp]. Hexadecanoyl-[acp] + NAD+ <=> trans-Hexadec-2-enoyl-[acp] + NADH + H+ (R04969, EC 1.3.1.9). Catalysed by enoyl-[acyl-carrier protein] reductase I: CE143_13160. Alternatively: Hexadecanoyl-[acp] + NADP+ <=> trans-Hexadec-2-enoyl-[acp] + NADPH + H+ (R04970, EC 1.3.1.10). Catalysed by enoyl-[acyl-carrier protein] reductase I: CE143_13160.

beta-Oxidation (module M00087, complete in this genome)
1. Palmitoyl-CoA => trans-Hexadec-2-enoyl-CoA. Palmitoyl-CoA + FAD <=> trans-Hexadec-2-enoyl-CoA + FADH2 (R01279, EC 1.3.99.-). Catalysed by acyl-CoA dehydrogenase: fadE (CE143_05945).
2. trans-Hexadec-2-enoyl-CoA <=> (S)-3-Hydroxyhexadecanoyl-CoA. (S)-3-Hydroxyhexadecanoyl-CoA <=> trans-Hexadec-2-enoyl-CoA + H2O (R04738, EC 4.2.1.17). Catalysed by 3-hydroxyacyl-CoA dehydrogenase / enoyl-CoA hydratase / 3-hydroxybutyryl-CoA epimerase: fadJ (CE143_16540); 3-hydroxyacyl-CoA dehydrogenase / enoyl-CoA hydratase / 3-hydroxybutyryl-CoA epimerase / enoyl-CoA isomerase: CE143_22355.
3. (S)-3-Hydroxyhexadecanoyl-CoA <=> 3-Oxopalmitoyl-CoA. (S)-3-Hydroxyhexadecanoyl-CoA + NAD+ <=> 3-Oxopalmitoyl-CoA + NADH + H+ (R04737, EC 1.1.1.35). Catalysed by 3-hydroxyacyl-CoA dehydrogenase / enoyl-CoA hydratase / 3-hydroxybutyryl-CoA epimerase: fadJ; 3-hydroxyacyl-CoA dehydrogenase / enoyl-CoA hydratase / 3-hydroxybutyryl-CoA epimerase / enoyl-CoA isomerase: CE143_22355.
4. 3-Oxopalmitoyl-CoA <=> Tetradecanoyl-CoA + Acetyl-CoA. Tetradecanoyl-CoA + Acetyl-CoA <=> CoA + 3-Oxopalmitoyl-CoA (R03991, EC 2.3.1.16). Catalysed by acetyl-CoA acyltransferase: CE143_16545, CE143_22360.
5. Tetradecanoyl-CoA => trans-Tetradec-2-enoyl-CoA. Tetradecanoyl-CoA + FAD <=> trans-Tetradec-2-enoyl-CoA + FADH2 (R03990, EC 1.3.99.-). Catalysed by acyl-CoA dehydrogenase: fadE.
6. trans-Tetradec-2-enoyl-CoA <=> (S)-3-Hydroxytetradecanoyl-CoA. (S)-3-Hydroxytetradecanoyl-CoA <=> trans-Tetradec-2-enoyl-CoA + H2O (R04740, EC 4.2.1.17). Catalysed by 3-hydroxyacyl-CoA dehydrogenase / enoyl-CoA hydratase / 3-hydroxybutyryl-CoA epimerase: fadJ; 3-hydroxyacyl-CoA dehydrogenase / enoyl-CoA hydratase / 3-hydroxybutyryl-CoA epimerase / enoyl-CoA isomerase: CE143_22355.
7. (S)-3-Hydroxytetradecanoyl-CoA <=> 3-Oxotetradecanoyl-CoA. (S)-3-Hydroxytetradecanoyl-CoA + NAD+ <=> 3-Oxotetradecanoyl-CoA + NADH (R04739, EC 1.1.1.35). Catalysed by 3-hydroxyacyl-CoA dehydrogenase / enoyl-CoA hydratase / 3-hydroxybutyryl-CoA epimerase: fadJ; 3-hydroxyacyl-CoA dehydrogenase / enoyl-CoA hydratase / 3-hydroxybutyryl-CoA epimerase / enoyl-CoA isomerase: CE143_22355.
8. 3-Oxotetradecanoyl-CoA <=> Lauroyl-CoA + Acetyl-CoA. Lauroyl-CoA + Acetyl-CoA <=> CoA + 3-Oxotetradecanoyl-CoA (R03858, EC 2.3.1.16). Catalysed by acetyl-CoA acyltransferase: CE143_16545, CE143_22360.
9. Lauroyl-CoA => 2-trans-Dodecenoyl-CoA. Lauroyl-CoA + FAD <=> 2-trans-Dodecenoyl-CoA + FADH2 (R03857, EC 1.3.99.-). Catalysed by acyl-CoA dehydrogenase: fadE.
10. 2-trans-Dodecenoyl-CoA <=> (S)-3-Hydroxydodecanoyl-CoA. (S)-3-Hydroxydodecanoyl-CoA <=> 2-trans-Dodecenoyl-CoA + H2O (R04170, EC 4.2.1.17). Catalysed by 3-hydroxyacyl-CoA dehydrogenase / enoyl-CoA hydratase / 3-hydroxybutyryl-CoA epimerase: fadJ; 3-hydroxyacyl-CoA dehydrogenase / enoyl-CoA hydratase / 3-hydroxybutyryl-CoA epimerase / enoyl-CoA isomerase: CE143_22355.
11. (S)-3-Hydroxydodecanoyl-CoA <=> 3-Oxododecanoyl-CoA. (S)-3-Hydroxydodecanoyl-CoA + NAD+ <=> 3-Oxododecanoyl-CoA + NADH + H+ (R04741, EC 1.1.1.35). Catalysed by 3-hydroxyacyl-CoA dehydrogenase / enoyl-CoA hydratase / 3-hydroxybutyryl-CoA epimerase: fadJ; 3-hydroxyacyl-CoA dehydrogenase / enoyl-CoA hydratase / 3-hydroxybutyryl-CoA epimerase / enoyl-CoA isomerase: CE143_22355.
12. 3-Oxododecanoyl-CoA <=> Decanoyl-CoA + Acetyl-CoA. Decanoyl-CoA + Acetyl-CoA <=> CoA + 3-Oxododecanoyl-CoA (R04742, EC 2.3.1.16). Catalysed by acetyl-CoA acyltransferase: CE143_16545, CE143_22360.
13. Decanoyl-CoA => trans-Dec-2-enoyl-CoA. Decanoyl-CoA + FAD <=> trans-Dec-2-enoyl-CoA + FADH2 (R04754, EC 1.3.99.-). Catalysed by acyl-CoA dehydrogenase: fadE.
14. trans-Dec-2-enoyl-CoA <=> (S)-Hydroxydecanoyl-CoA. (S)-Hydroxydecanoyl-CoA <=> trans-Dec-2-enoyl-CoA + H2O (R04744, EC 4.2.1.17). Catalysed by 3-hydroxyacyl-CoA dehydrogenase / enoyl-CoA hydratase / 3-hydroxybutyryl-CoA epimerase: fadJ; 3-hydroxyacyl-CoA dehydrogenase / enoyl-CoA hydratase / 3-hydroxybutyryl-CoA epimerase / enoyl-CoA isomerase: CE143_22355.
15. (S)-Hydroxydecanoyl-CoA <=> 3-Oxodecanoyl-CoA. Reaction R04743. No gene is listed for this step.
16. 3-Oxodecanoyl-CoA <=> Octanoyl-CoA + Acetyl-CoA. Octanoyl-CoA + Acetyl-CoA <=> CoA + 3-Oxodecanoyl-CoA (R03778, EC 2.3.1.16). Catalysed by acetyl-CoA acyltransferase: CE143_16545, CE143_22360.
17. Octanoyl-CoA => trans-Oct-2-enoyl-CoA. Octanoyl-CoA + FAD <=> trans-Oct-2-enoyl-CoA + FADH2 (R03777, EC 1.3.99.-). Catalysed by acyl-CoA dehydrogenase: fadE.
18. trans-Oct-2-enoyl-CoA <=> (S)-3-Hydroxyoctanoyl-CoA. (S)-3-Hydroxyoctanoyl-CoA <=> trans-Oct-2-enoyl-CoA + H2O (R04746, EC 4.2.1.17). Catalysed by 3-hydroxyacyl-CoA dehydrogenase / enoyl-CoA hydratase / 3-hydroxybutyryl-CoA epimerase: fadJ; 3-hydroxyacyl-CoA dehydrogenase / enoyl-CoA hydratase / 3-hydroxybutyryl-CoA epimerase / enoyl-CoA isomerase: CE143_22355.
19. (S)-3-Hydroxyoctanoyl-CoA <=> 3-Oxooctanoyl-CoA. (S)-3-Hydroxyoctanoyl-CoA + NAD+ <=> 3-Oxooctanoyl-CoA + NADH + H+ (R04745, EC 1.1.1.35). Catalysed by 3-hydroxyacyl-CoA dehydrogenase / enoyl-CoA hydratase / 3-hydroxybutyryl-CoA epimerase: fadJ; 3-hydroxyacyl-CoA dehydrogenase / enoyl-CoA hydratase / 3-hydroxybutyryl-CoA epimerase / enoyl-CoA isomerase: CE143_22355.
20. 3-Oxooctanoyl-CoA <=> Hexanoyl-CoA + Acetyl-CoA. Hexanoyl-CoA + Acetyl-CoA <=> CoA + 3-Oxooctanoyl-CoA (R04747, EC 2.3.1.16). Catalysed by acetyl-CoA acyltransferase: CE143_16545, CE143_22360.
21. Hexanoyl-CoA => trans-Hex-2-enoyl-CoA. Hexanoyl-CoA + FAD <=> trans-Hex-2-enoyl-CoA + FADH2 (R04751, EC 1.3.99.-). Catalysed by acyl-CoA dehydrogenase: fadE.
22. trans-Hex-2-enoyl-CoA <=> (S)-Hydroxyhexanoyl-CoA. (S)-Hydroxyhexanoyl-CoA <=> trans-Hex-2-enoyl-CoA + H2O (R04749, EC 4.2.1.17). Catalysed by 3-hydroxyacyl-CoA dehydrogenase / enoyl-CoA hydratase / 3-hydroxybutyryl-CoA epimerase: fadJ; 3-hydroxyacyl-CoA dehydrogenase / enoyl-CoA hydratase / 3-hydroxybutyryl-CoA epimerase / enoyl-CoA isomerase: CE143_22355.
23. (S)-Hydroxyhexanoyl-CoA <=> 3-Oxohexanoyl-CoA. (S)-Hydroxyhexanoyl-CoA + NAD+ <=> 3-Oxohexanoyl-CoA + NADH + H+ (R04748, EC 1.1.1.35). Catalysed by 3-hydroxyacyl-CoA dehydrogenase / enoyl-CoA hydratase / 3-hydroxybutyryl-CoA epimerase: fadJ; 3-hydroxyacyl-CoA dehydrogenase / enoyl-CoA hydratase / 3-hydroxybutyryl-CoA epimerase / enoyl-CoA isomerase: CE143_22355.
24. 3-Oxohexanoyl-CoA <=> Butanoyl-CoA + Acetyl-CoA. Acetyl-CoA + Butanoyl-CoA <=> CoA + 3-Oxohexanoyl-CoA (R01177, EC 2.3.1.16). Catalysed by acetyl-CoA acyltransferase: CE143_16545, CE143_22360.
25. Butanoyl-CoA <=> Crotonoyl-CoA. Butanoyl-CoA + FAD <=> FADH2 + Crotonoyl-CoA (R01175, EC 1.3.99.-). Catalysed by acyl-CoA dehydrogenase: fadE.
26. Crotonoyl-CoA <=> (S)-3-Hydroxybutanoyl-CoA. (S)-3-Hydroxybutanoyl-CoA <=> Crotonoyl-CoA + H2O (R03026, EC 4.2.1.17). Catalysed by 3-hydroxyacyl-CoA dehydrogenase / enoyl-CoA hydratase / 3-hydroxybutyryl-CoA epimerase: fadJ; 3-hydroxyacyl-CoA dehydrogenase / enoyl-CoA hydratase / 3-hydroxybutyryl-CoA epimerase / enoyl-CoA isomerase: CE143_22355.
27. (S)-3-Hydroxybutanoyl-CoA <=> Acetoacetyl-CoA. (S)-3-Hydroxybutanoyl-CoA + NAD+ <=> Acetoacetyl-CoA + NADH + H+ (R01975, EC 1.1.1.35). Catalysed by 3-hydroxyacyl-CoA dehydrogenase / enoyl-CoA hydratase / 3-hydroxybutyryl-CoA epimerase: fadJ; 3-hydroxyacyl-CoA dehydrogenase / enoyl-CoA hydratase / 3-hydroxybutyryl-CoA epimerase / enoyl-CoA isomerase: CE143_22355.
28. Acetoacetyl-CoA <=> Acetyl-CoA. 2 Acetyl-CoA <=> CoA + Acetoacetyl-CoA (R00238, EC 2.3.1.16). Catalysed by acetyl-CoA acyltransferase: CE143_16545, CE143_22360.

Fatty acid biosynthesis, initiation (module M00082, complete in this genome)
1. Acetyl-CoA => Malonyl-CoA. ATP + Acetyl-CoA + HCO3- <=> ADP + Orthophosphate + Malonyl-CoA (R00742, EC 6.4.1.2). Catalysed by acetyl-CoA carboxylase, biotin carboxylase subunit: accC (CE143_20765); acetyl-CoA carboxylase carboxyl transferase subunit alpha: accA (CE143_03860), accA (CE143_16585); acetyl-CoA carboxylase carboxyl transferase subunit beta: accD (CE143_16335); acetyl-CoA carboxylase biotin carboxyl carrier protein: accB (CE143_20760); acetyl-CoA/propionyl-CoA/long-chain acyl-CoA carboxylase, biotin carboxylase, biotin carboxyl carrier protein: CE143_02790.
2. Malonyl-CoA => Malonyl-[acyl-carrier protein]. Malonyl-CoA + Acyl-carrier protein <=> CoA + Malonyl-[acyl-carrier protein] (R01626, EC 2.3.1.39). Catalysed by [acyl-carrier-protein] S-malonyltransferase: fabD (CE143_14475).
3. From the substrate of step 1: Acetyl-CoA => Acetyl-[acyl-carrier protein]. Reaction R01624. No gene is listed for this step.
4. Acetyl-[acyl-carrier protein] + Malonyl-[acyl-carrier protein] => Acetoacetyl-[acp]. Reaction R04355 (CE143_16400, CE143_10600, CE143_11330, fabF, CE143_21830, CE143_23675), as in step 1 of module M00083.
* Alternative to steps 3-4: Acetyl-CoA + Malonyl-[acyl-carrier protein] => Acetoacetyl-[acp]. Acetyl-CoA + Malonyl-[acyl-carrier protein] <=> Acetoacetyl-[acp] + CoA + CO2 (R10707, EC 2.3.1.180). Catalysed by 3-oxoacyl-[acyl-carrier-protein] synthase III: CE143_11170, CE143_14480.

Further reactions
* Hexadecanoic acid => Palmitoyl-CoA. ATP + Hexadecanoic acid + CoA <=> AMP + Palmitoyl-CoA + Diphosphate (R01280, EC 6.2.1.3). Catalysed by long-chain-fatty-acid---CoA ligase: CE143_10990, CE143_18530.
* Hexadecanoyl-[acp] => 3-Oxostearoyl-[acp]. Hexadecanoyl-[acp] + Malonyl-[acyl-carrier protein] <=> 3-Oxostearoyl-[acp] + Acyl-carrier protein + CO2 (R07762, EC 2.3.1.179, 2.3.1.41). Catalysed by 3-oxoacyl-[acyl-carrier-protein] synthase I: CE143_16400; 3-oxoacyl-[acyl-carrier-protein] synthase II: CE143_10600, CE143_11330, fabF, CE143_21830, CE143_23675.
* 3-Oxostearoyl-[acp] => (3R)-3-Hydroxyoctadecanoyl-[acyl-carrier protein]. 3-Oxostearoyl-[acp] + NADPH + H+ <=> (3R)-3-Hydroxyoctadecanoyl-[acyl-carrier protein] + NADP+ (R07763, EC 1.1.1.100). Catalysed by 3-oxoacyl-[acyl-carrier protein] reductase: CE143_07935, CE143_10580, fabG, CE143_23685.
* (3R)-3-Hydroxyoctadecanoyl-[acyl-carrier protein] => (2E)-Octadecenoyl-[acp]. (3R)-3-Hydroxyoctadecanoyl-[acyl-carrier protein] <=> (2E)-Octadecenoyl-[acp] + H2O (R07764, EC 2.3.1.-, 4.2.1.-). Catalysed by 3-hydroxyacyl-[acyl-carrier-protein] dehydratase: fabZ, CE143_10595.
* (2E)-Octadecenoyl-[acp] => Octadecanoyl-[acyl-carrier protein]. (2E)-Octadecenoyl-[acp] + NADH + H+ <=> Octadecanoyl-[acyl-carrier protein] + NAD+ (R07765, EC 1.3.1.9). Catalysed by enoyl-[acyl-carrier protein] reductase I: CE143_13160.

Modules complete in this genome
* beta-Oxidation, acyl-CoA synthesis (M00086)
* Fatty acid biosynthesis, initiation (M00082)
* Fatty acid biosynthesis, elongation (M00083)
* beta-Oxidation (M00087)

Related pathways
* Citrate cycle (TCA cycle)
